lgmncmodiMM904_NADcorrected_1127_MTHFDi (tlawrence3/Tasmanian-Devil): Thiamine metabolism
Organism: Saccharomyces cerevisiae S288C
7 reactions and 1 gene.
The model file names no subsystems; reactions are grouped by the subsystem or pathway that their identifiers have in BiGG, VMH, KEGG or MetaCyc, so a group may be only a fragment of its pathway.

1. 4 amino 5 hydroxymethyl 2 methylpyrimidine synthetase
   5 amino 1 5 phospho D ribosyl imidazole → 4 Amino 5 hydroxymethyl 2 methylpyrimidine + Glycolaldehyde  (cytosol)

2. Thiamin phosphatase, EC 3.1.3.2
   Thiamin_monophosphate → Thiamin  (cytosol)

3. Thiamine diphosphokinase, EC 2.7.6.2
   Thiamin → Thiamine_diphosphate  (cytosol)
   Genes: THI80 [YOR143C]

4. Thiamine diphosphate kinase, EC 2.7.4.15, 2.7.6.2
   Thiamine_diphosphate → Thiamin_triphosphate  (cytosol)
   Genes: THI80 [YOR143C]

5. Thiaminase, EC 3.5.99.2
   Thiamin → 4 Amino 5 hydroxymethyl 2 methylpyrimidine + 4 Methyl 5 2 hydroxyethyl thiazole  (cytosol)

6. Thiazole phosphate synthesis  xylulose 5 phosphate   yeast specific
   O Acetyl L homoserine + L_Cysteine + Glycine + D Xylulose 5 phosphate → 4_Aminobutanoate + 4 Methyl 5 2 phosphoethyl thiazole + Acetate + CO2 + Pyruvate  (cytosol)

7. Thiazole phosphate synthesis  ribose 5 phosphate   yeast specifc
   O Acetyl L homoserine + L_Cysteine + Glycine + alpha D Ribose 5 phosphate → 4_Aminobutanoate + 4 Methyl 5 2 phosphoethyl thiazole + Acetate + CO2 + Pyruvate  (cytosol)